S26_minglc_871_04-11-2021 (andreas-wagner-uzh/community-assembly-2022): Taurine and hypotaurine metabolism
Organism: an organism or community that the file does not name
4 reactions.
The model file names no subsystems; reactions are grouped by the subsystem or pathway that their identifiers have in BiGG, VMH, KEGG or MetaCyc, so a group may be only a fragment of its pathway.

1. 3-Sulfino-L-alanine carboxy-lyase
   3sala => CO2 + Hypotaurine  (cytosol)

2. hypotaurine:NAD+ oxidoreductase
   H2O + NAD + Hypotaurine => NADH + H+ + taur  (cytosol)

3. Taurine:2-oxoglutarate aminotransferase
   2-Oxoglutarate + taur <=> L-Glutamate + Sulfoacetaldehyde  (cytosol)

4. taurine:pyruvate aminotransferase
   Pyruvate + taur <=> L-Alanine + Sulfoacetaldehyde  (cytosol)